# Nicotinate and nicotinamide metabolism - Rhodococcus erythropolis PR4
KEGG pathway rer00760
Organism: Rhodococcus erythropolis PR4 (Prokaryotes > Bacteria > Actinomycetota > Rhodococcus)
Projected from a reference pathway through KEGG orthologs, so not all of it need apply to this organism.
Class: Metabolism > Metabolism of cofactors and vitamins

[NAD biosynthesis, aspartate => quinolinate => NAD (module M00115, complete in this genome)]
(1) L-Aspartate => Iminoaspartate. L-Aspartate + Oxygen <=> Iminoaspartate + Hydrogen peroxide (R00481, EC 1.4.3.16). Catalysed by L-aspartate oxidase: nadB (RER_34800).
(2) Iminoaspartate => Quinolinate. Quinolinate + 2 H2O + Orthophosphate <=> Iminoaspartate + Glycerone phosphate (R04292, EC 2.5.1.72). Catalysed by quinolinate synthase: nadA (RER_34810).
(3) Quinolinate => Nicotinate D-ribonucleotide. Nicotinate D-ribonucleotide + Diphosphate + CO2 <=> Quinolinate + 5-Phospho-alpha-D-ribose 1-diphosphate (R03348, EC 2.4.2.19). Catalysed by nicotinate-nucleotide pyrophosphorylase (carboxylating): nadC (RER_34790).
(4) Nicotinate D-ribonucleotide <=> Deamino-NAD+. ATP + Nicotinate D-ribonucleotide <=> Diphosphate + Deamino-NAD+ (R03005, EC 2.7.7.18). Catalysed by nicotinate-nucleotide adenylyltransferase: nadD (RER_37760).
(5) Deamino-NAD+ => NAD+. ATP + Deamino-NAD+ + Ammonia <=> AMP + Diphosphate + NAD+ (R00189, EC 6.3.1.5). Catalysed by NAD+ synthase: nadE (RER_23440).

[Further reactions]
  Succinate semialdehyde => Succinate. Succinate semialdehyde + NAD+ + H2O <=> Succinate + NADH + H+ (R00713, EC 1.2.1.16). Catalysed by succinate-semialdehyde dehydrogenase / glutarate-semialdehyde dehydrogenase: RER_00920, gabD (RER_05830), RER_07860, gabD (RER_44340), RER_52260.
  Succinate semialdehyde => Succinate. Succinate semialdehyde + NADP+ + H2O <=> Succinate + NADPH + H+ (R00714, EC 1.2.1.16, 1.2.1.79). Catalysed by succinate-semialdehyde dehydrogenase / glutarate-semialdehyde dehydrogenase: RER_00920, gabD, RER_07860, RER_52260.
  Nicotinate D-ribonucleotide <=> Nicotinate. Nicotinate D-ribonucleotide + Diphosphate + ADP + Orthophosphate <=> Nicotinate + 5-Phospho-alpha-D-ribose 1-diphosphate + ATP + H2O + H+ (R01724, EC 6.3.4.21). Catalysed by nicotinate phosphoribosyltransferase: pncB (RER_38850).
  Nicotinate D-ribonucleotide => Nicotinate D-ribonucleoside. Nicotinate D-ribonucleotide + H2O <=> Nicotinate D-ribonucleoside + Orthophosphate (R03346, EC 3.1.3.5). Catalysed by 5'-nucleotidase: RER_03120, RER_14290; 5'-nucleotidase: nagD (RER_14510).
  Nicotinate D-ribonucleoside <=> Nicotinate. Nicotinate D-ribonucleoside + Orthophosphate <=> Nicotinate + alpha-D-Ribose 1-phosphate + H+ (R02295, EC 2.4.2.1). Catalysed by purine-nucleoside phosphorylase: punA (RER_20750).
  Deamino-NAD+ => Nicotinate D-ribonucleotide. Deamino-NAD+ + H2O <=> AMP + Nicotinate D-ribonucleotide (R03004, EC 3.6.1.22, 3.6.1.9). Catalysed by NAD+ diphosphatase: nudC (RER_22220); nucleoside triphosphate diphosphatase: RER_43000.
  Nicotinamide => Nicotinate. Nicotinamide + H2O <=> Nicotinate + Ammonia (R01268, EC 3.5.1.19). Catalysed by nicotinamidase/pyrazinamidase: pncA (RER_38860).
  NAD+ => Nicotinamide D-ribonucleotide. NAD+ + H2O <=> AMP + Nicotinamide D-ribonucleotide (R00103, EC 3.6.1.22, 3.6.1.9). Catalysed by NAD+ diphosphatase: nudC; nucleoside triphosphate diphosphatase: RER_43000.
  Nicotinamide D-ribonucleotide <=> NAD+. ATP + Nicotinamide D-ribonucleotide <=> Diphosphate + NAD+ (R00137, EC 2.7.7.18). Catalysed by nicotinate-nucleotide adenylyltransferase: nadD.
  NAD+ => NADP+. ATP + NAD+ <=> ADP + NADP+ (R00104, EC 2.7.1.23). Catalysed by NAD+ kinase: ppnK (RER_32660).
  NAD+ <=> NADP+. NADPH + NAD+ <=> NADP+ + NADH (R00112, EC 1.6.1.1). Catalysed by NAD(P) transhydrogenase: sthA (RER_47360).
  NAD+ <=> NADP+. NADPH + NAD+ + H+ <=> NADP+ + NADH + H+ (R13176, EC 7.1.1.1). Catalysed by proton-translocating NAD(P)+ transhydrogenase subunit alpha: pntAB (RER_39980), pntAA (RER_39990); proton-translocating NAD(P)+ transhydrogenase subunit beta: pntB (RER_39970).
  Nicotinamide D-ribonucleotide => Nicotinate D-ribonucleotide. Nicotinamide D-ribonucleotide + H2O <=> Nicotinate D-ribonucleotide + Ammonia (R02322, EC 3.5.1.42). Catalysed by nicotinamide-nucleotide amidase: RER_27400, RER_57470.
  Nicotinamide D-ribonucleotide => Nicotinamide-beta-riboside. Nicotinamide D-ribonucleotide + H2O <=> Nicotinamide-beta-riboside + Orthophosphate (R02323, EC 3.1.3.5). Catalysed by 5'-nucleotidase: RER_03120, RER_14290; 5'-nucleotidase: nagD.
  Nicotinamide-beta-riboside <=> Nicotinamide. Nicotinamide-beta-riboside + Orthophosphate <=> Nicotinamide + alpha-D-Ribose 1-phosphate (R02294, EC 2.4.2.1). Catalysed by purine-nucleoside phosphorylase: punA.

[Modules complete in this genome]
  NAD biosynthesis, aspartate => quinolinate => NAD (M00115)
